Cardiolipin Biosynthesis CL(i-13:0/a-15:0/16:0/22:0) (SMP0416729)

Organism: Mus musculus
Category: Metabolite Pathway / Metabolic

Description
Cardiolipin (CL) is an important component of the inner mitochondrial membrane where it constitutes about 20% of the total lipid composition. It is essential for the optimal function of numerous enzymes that are involved in mitochondrial energy metabolism (Wikipedia). Cardiolipin biosynthesis occurs mainly in the mitochondria, but there also exists an alternative synthesis route for CDP-diacylglycerol that takes place in the endoplasmic reticulum. This second route may supplement this pathway. All membrane-localized enzymes are coloured dark green in the image. First, dihydroxyacetone phosphate (or glycerone phosphate) from glycolysis is used by the cytosolic enzyme glycerol-3-phosphate dehydrogenase [NAD(+)] to synthesize sn-glycerol 3-phosphate. Second, the mitochondrial outer membrane enzyme glycerol-3-phosphate acyltransferase esterifies an acyl-group to the sn-1 position of sn-glycerol 3-phosphate to form 1-acyl-sn-glycerol 3-phosphate (lysophosphatidic acid or LPA). Third, the enzyme 1-acyl-sn-glycerol-3-phosphate acyltransferase converts LPA into phosphatidic acid (PA or 1,2-diacyl-sn-glycerol 3-phosphate) by esterifying an acyl-group to the sn-2 position of the glycerol backbone. PA is then transferred to the inner mitochondrial membrane to continue cardiolipin synthesis. Fourth, magnesium-dependent phosphatidate cytidylyltransferase catalyzes the conversion of PA into CDP-diacylglycerol. Fifth, CDP-diacylglycerol--glycerol-3-phosphate 3-phosphatidyltransferase synthesizes phosphatidylglycerophosphate (PGP). Sixth, phosphatidylglycerophosphatase and protein-tyrosine phosphatase dephosphorylates PGP to form phosphatidylglycerol (PG). Last, cardiolipin synthase catalyzes the synthesis of cardiolipin by transferring a phosphatidyl group from a second CDP-diacylglycerol to PG. It requires a divalent metal cation cofactor.

References
PMID 3027100, PMID 3755721, PMID 3015943, PMID 1721057, PMID 16682971, PMID 16141072